One subsystem of Path2Models BMID000000140406, a genome-scale metabolic model of Micavibrio aeruginosavorus (strain ARL-13): 7 reactions and 3 genes.
The model assigns no subsystems; reactions are grouped by the KEGG pathway of their KEGG reaction, so a group may be only a fragment of its pathway. Arrows are two-way because the pipeline did not curate directions.

reaction | equation | compartment | EC | gene rule | PMID
4-imidazolone-5-propanoate amidohydrolase | H(+) + H2O + 4-Imidazolone-5-propanoate <-> H(+) + N-formimidoyl-L-glutamate(1-) | intracellular | 3.5.2.7 | - | -
N-Formimino-L-glutamate iminohydrolase | H2O + N-formimidoyl-L-glutamate(1-) <-> N-formyl-L-glutamate(2-) + NH4(+) | intracellular | 3.5.3.13 | - | -
N-Formyl-L-glutamate amidohydrolase | formate + L-glutamate <-> N-formyl-L-glutamate(2-) + H2O | intracellular | 3.5.1.68 | MetaCyc_GJBW_423_MONOMER or MetaCyc_GJBW_821_MONOMER or MetaCyc_GJBW_822_MONOMER | -
L-histidine ammonia-lyase (urocanate-forming) | NH4(+) + trans-urocanate <-> L-histidine zwitterion | intracellular | 4.3.1.3 | - | -
R00270 | H(+) + H2O + 4-oxoglutaramate <-> H(+) + NH4(+) + 2-oxoglutarate | intracellular | - | - | -
4,5-Dihydro-4-oxo-5-imidazolepropanoate hydro-lyase | H(+) + 4-Imidazolone-5-propanoate <-> H(+) + H2O + trans-urocanate | intracellular | 4.2.1.49 | - | -
R04282 | H(+) + H2O + 4-Imidazolone-5-propanoate <-> H(+) + formyl-isoglutamine | intracellular | - | - | -

Genes: MetaCyc_GJBW_423_MONOMER, MetaCyc_GJBW_821_MONOMER, MetaCyc_GJBW_822_MONOMER

Subsystem: Histidine metabolism